AGORA2 Bacillus cereus BAG3X2 1, a genome-scale metabolic model of Bacillus cereus BAG3X2 1: subsystems with one or two reactions

Polycyclic aromatic hydrocarbon degradation
- 1-Hydroxy-2-naphthoate + 2 H+ + NADH + O2 => 1,2-Naphthalenediol + CO2 + H2O + NAD+ in the cytosol. Salicylate hydroxylase (EC 1.14.13.1), encoded by IE3_RS16520.
- H+ + NADH + O2 + Salicylic acid, o-Hydroxybenzoic acid => Catechol + CO2 + H2O + NAD+ in the cytosol. salicylate,NADH:oxygen oxidoreductase (1-hydroxylating, decarboxylating) (EC 1.14.13.1), encoded by IE3_RS16520.

D-Arginine and D-ornithine metabolism
- 2-Oxocarboxylate + D-arginine <=> 5-Guanidino-2-oxopentanoate + D-Amino acid + H+ in the cytosol. D-Arginine:2-oxoglutarate aminotransferase, encoded by WP_000648381.1 or WP_050552484.1.
- 2-Oxocarboxylate + D-ornithinium(1+) <=> 5-amino-2-oxopentanoic acid + D-Amino acid + H+ in the cytosol. D-Ornithine:2-oxoglutarate aminotransferase, encoded by WP_000648381.1 or WP_050552484.1.

Toluene degradation
- (Hydroxymethylphenyl)succinyl-CoA + NAD+ <=> Benzoylsuccinyl-CoA + H+ + NADH in the cytosol. (3S)-3-Hydroxyacyl-CoA:NAD+ oxidoreductase, encoded by WP_000486393.1 or IE3_RS02760.
- 4-Methylmuconolactone <=> 3-Methylmuconolactone in the cytosol. 4-Carboxymethyl-4-methylbut-2-en-1,4-olide methylmutase, encoded by WP_000839367.1.

Carbon fixation pathways in prokaryotes
- 3-hydroxypropanoyl-CoA(4-) <=> H2O + acryloyl-CoA(4-) in the cytosol. 3-Hydroxypropionyl-CoA hydro-lyase, encoded by WP_000606188.1 or WP_002088868.1 or IE3_RS05330 or WP_000025016.1 or WP_000914188.1 or WP_000454185.1.
- 3-hydroxypropanoyl-CoA(4-) + ADP + phosphate <=> 3-hydroxypropionate + ATP + CoA in the cytosol. 3-Hydroxypropionyl-CoA Synthatase, encoded by WP_000134896.1 or IE3_RS15685.

Caprolactam degradation
- N-(6-Aminohexanoyl)-6-aminohexanoate + H2O <=> 2 6-Aminohexanoate in the cytosol. N-(6-Aminohexanoyl)-6-aminohexanoate amidohydrolase, encoded by WP_000831428.1.

Glycine, serine and threonine metabolism
- 2-Aminobut-2-enoate + H2O <=> 2-Oxobutanoate + Ammonium in the cytosol. 2-Aminobut-2-enoate aminohydrolase (spontaneous), encoded by WP_001046600.1.

Tropane, piperidine and pyridine alkaloid biosynthesis
- Acetyl-CoA + Pseudotropine <=> Acetylpseudotropine + CoA in the cytosol. acetyl-CoA:pseudotropine O-acetyltransferase, encoded by WP_000763059.1 or IE3_RS07080.
- Acyl coenzyme A + Pseudotropine <=> CoA + H+ + O-Acylpseudotropine in the cytosol. acyl-CoA:pseudotropine O-acyltransferase, encoded by IE3_RS07080 or WP_000763059.1.

Phosphonate and phosphinate metabolism
- (2-Aminoethyl)phosphonate + Pyruvate => L-alanine + Phosphonoacetaldehyde in the cytosol. 2 aminoethylphosphonate pyruvate transaminase (EC 2.6.1.37), encoded by IE3_RS20500.

Indole alkaloid biosynthesis
- 17-O-Acetylnorajmaline + NADP+ <=> 1,2-Dihydrovomilenine + 2 H+ + NADPH in the cytosol. 17-O-acetylnorajmaline:NADP+ oxidoreductase, encoded by WP_000283329.1.

Atrazine degradation
- Biuret + H2O <=> Allophanate + Ammonium in the cytosol. biuret amidohydrolase, encoded by WP_000279466.1 or IE3_RS08040 or IE3_RS08580 or WP_000957073.1.
- Biuret + H2O + H+ <=> CO2 + Ammonium + Urea in the cytosol. Biuret amidohydrolase, encoded by WP_000279466.1 or IE3_RS08040 or WP_000957073.1 or IE3_RS08580.

C5-branched dibasic acid metabolism
- (3S)-Citryl-CoA <=> Acetyl-CoA + H+ + Oxaloacetate in the cytosol. (3S)-citryl-CoA oxaloacetate-lyase (acetyl-CoA-forming), encoded by IE3_RS00035.

Oxidative phosphorylation
- 4 H+ [cytosol] + 0.5 O2 [cytosol] + Ubiquinol-8 [cytosol] => H2O [cytosol] + 4 H+ [extracellular space] + Ubiquinone-8 [cytosol]. Cytochrome Cbb3 oxidase (Ubiquinol) (EC 1.10.3.10), encoded by 1053183.3.1636_5.peg or 1053183.3.1637_6.peg or 1053183.3.1638_7.peg or 1053183.3.1639_8.peg.
- H2O + Diphosphate => H+ + 2 phosphate in the cytosol. Inorganic Diphosphatase (EC 3.6.1.1), encoded by IE3_RS13280 or WP_000416851.1.

Nicotine degradation
- 2,3-Dimethylmalate <=> Propionate + Pyruvate in the cytosol. 2,3-Dimethylmalate pyruvate-lyase, encoded by WP_000963888.1.

tRNA Charging
- L-Glutamyl-tRNA(Glu) + H+ + NADPH => L-Glutamate 1-semialdehyde + NADP+ + tRNA (Glu) in the cytosol. glutamyl-tRNA reductase (EC 1.2.1.70), encoded by WP_000547846.1 or IE3_RS05560.
- ATP + L-glutamate + tRNA (Glu) => AMP + L-Glutamyl-tRNA(Glu) + Diphosphate in the cytosol. Glutamyl-tRNA synthetase (EC 6.1.1.17), encoded by IE3_RS26250.

Glycosphingolipid metabolism
- gibberellin A1(1-) + H2O => GA2 + D-Galactose in the cytosol. Beta-Galactosidase (EC 3.2.1.23), encoded by IE3_RS28300 or IE3_RS25280.

Arachidonic acid metabolism
- 5(S)-HPETE(1-) + 2 Reduced glutathione => 5(S)-HETE + Oxidized glutathione + H2O in the cytosol. Glutathione Peroxidase (EC 1.11.1.9), encoded by WP_000219418.1.

Biosynthesis of siderophore group nonribosomal peptides
- H2O + Isochorismate => 2,3-Dihydro-2,3-dihydroxybenzoate + Pyruvate in the cytosol. isochorismatase (EC 3.3.2.1), encoded by IE3_RS02410 or WP_000709523.1 or WP_000711199.1 or IE3_RS12650 or WP_000798735.1 or WP_000844903.1 or IE3_RS12655 or WP_001007290.1 or WP_000806342.1 or IE3_RS25115 or IE3_RS06560 or WP_001001087.1 or IE3_RS19190.
- Isochorismate => Pyruvate + Salicylic acid, o-Hydroxybenzoic acid in the cytosol. Isochorismate pyruvate-lyase (salicylate-forming) (EC 4.1.99.-), encoded by IE3_RS06830 or WP_000802096.1.

Taurine and hypotaurine metabolism
- L-cysteate(1-) + H+ => CO2 + Taurine in the cytosol. 3-Sulfoalanine Carboxy-Lyase (EC 4.1.1.15, 4.1.1.29), encoded by WP_000084908.1 or WP_001075306.1 or IE3_RS08105.
- L-arginine + Taurine <=> Ornithine + Taurocyamine in the cytosol. L-arginine:taurine amidinotransferase, encoded by IE3_RS11015 or IE3_RS26820 or IE3_RS23560.

Histone phosphorylation
- Protein serine <=> [Protein]-D-serine in the cytosol. [Protein]-L-serine epimerase, encoded by WP_001271526.1 or IE3_RS22575 or WP_033658126.1 or IE3_RS05470.
- ATP + Protein histidine => ADP + H+ + Protein N-pros-phosphohistidine in the cytosol. ATP:protein-L-histidine N(pi)-phosphotransferase, encoded by WP_000034571.1 or IE3_RS04740.

Limonene and pinene degradation
- cis-2-Methyl-5-isopropylhexa-2,5-dienal + H2O + NAD+ <=> cis-2-Methyl-5-isopropylhexa-2,5-dienoic acid + 2 H+ + NADH in the cytosol. cis-2-Methyl-5-isopropylhexa-2,5-dienal dehydrogenase, encoded by IE3_RS15270 or WP_000591696.1 or IE3_RS08915 or WP_000414857.1.
- H2O + NAD+ + trans-2-Methyl-5-isopropylhexa-2,5-dienal <=> 2 H+ + NADH + trans-2-Methyl-5-isopropylhexa-2,5-dienoic acid in the cytosol. trans-2-Methyl-5-isopropylhexa-2,5-dienal dehydrogenase, encoded by IE3_RS15270 or WP_000591696.1 or IE3_RS08915 or WP_000414857.1.

Primary amine metabolism
- H2O + N-Methyl-2-oxoglutaramate <=> 2-Oxoglutarate + methylammonium in the cytosol. N-Methyl-2-oxoglutaramate methylamidohydrolase, encoded by WP_000877272.1 or WP_000759441.1 or WP_000405423.1.

Cyanoamino acid metabolism
- (Z)-Phenylacetaldehyde oxime <=> Benzyl cyanide + H2O in the cytosol. (Z)-phenylacetaldehyde-oxime hydro-lyase, encoded by WP_000054192.1 or IE3_RS16970 or IE3_RS25475 or WP_000286222.1 or IE3_RS27545 or WP_000390590.1.

Aminophosphonate metabolism
- H2O + Phosphonoacetaldehyde => Acetaldehyde + phosphate in the cytosol. phosphonoacetaldehyde hydrolase (EC 3.11.1.1), encoded by WP_000687371.1 or IE3_RS20505.

Bile acid synthesis
- choloyl-CoA(4-) + H2O => Cholate + CoA + H+ in the cytosol. Palmitoyl Coenzyme A Hydrolase, encoded by IE3_RS15685 or WP_000134896.1.
- NAD+ + 5beta-cholestane-3alpha,7alpha,26-triol <=> H+ + NADH + 3alpha,7alpha-dihydroxy-5beta-cholestan-26-al in the cytosol. Alcohol Dehydrogenase Bile Acid Biosynthesis, encoded by IE3_RS16060 or IE3_RS13910 or WP_000438852.1 or WP_000546081.1 or WP_000645279.1 or WP_001158506.1 or IE3_RS06030 or WP_000644503.1.

Lipoate metabolism
- ATP + Lipoate <=> lipoyl-AMP(1-) + Diphosphate in the cytosol. RE1944 (EC 2.3.1.65), encoded by IE3_RS21565.

Carbon fixation in photosynthetic organisms
- H2O + Sedoheptulose 1,7-bisphosphate => phosphate + Sedoheptulose 7-phosphate in the cytosol. Sedoheptulose 1,7-bisphosphate 1-phosphohydrolase, encoded by WP_000861834.1.